Biosynthesis of cofactors - Swingsia samuiensis (part 1 of 2)
KEGG pathway ssam01240
Organism: Swingsia samuiensis (Prokaryotes > Bacteria > Alphaproteobacteria > Swingsia)
Projected from a reference pathway through KEGG orthologs, so not all of it need apply to this organism.
Class: Pathway map

## Cobalamin biosynthesis, cobyrinate a,c-diamide => cobalamin (module M00122, complete in this genome)
1. Cob(II)yrinate a,c diamide => Adenosyl cobyrinate a,c diamide. 2 ATP + 2 Cob(II)yrinate a,c diamide + [Reduced NADPH---hemoprotein reductase] <=> 2 Triphosphate + 2 Adenosyl cobyrinate a,c diamide + [Oxidized NADPH---hemoprotein reductase] (R12184, EC 2.5.1.17). Catalysed by cob(I)alamin adenosyltransferase: cobO (E3D00_09415).
2. Adenosyl cobyrinate a,c diamide => Adenosyl cobyrinate hexaamide. Adenosyl cobyrinate a,c diamide + 4 L-Glutamine + 4 ATP + 4 H2O <=> Adenosyl cobyrinate hexaamide + 4 L-Glutamate + 4 Orthophosphate + 4 ADP (R05225, EC 6.3.5.10). Catalysed by adenosylcobyric acid synthase: E3D00_09420.
3. Adenosyl cobyrinate hexaamide => Adenosyl cobinamide. ATP + Adenosyl cobyrinate hexaamide + (R)-1-Aminopropan-2-ol <=> ADP + Orthophosphate + Adenosyl cobinamide (R07302, EC 6.3.1.10). Catalysed by cobalamin biosynthesis protein CobC: E3D00_09430; adenosylcobinamide-phosphate synthase: cobD (E3D00_09425).
4. Adenosyl cobinamide => Adenosyl cobinamide phosphate. Adenosyl cobinamide + ATP <=> Adenosyl cobinamide phosphate + ADP (R05221, EC 2.7.1.156). Catalysed by adenosylcobinamide kinase / adenosylcobinamide-phosphate guanylyltransferase: cobU (E3D00_09345). Alternatively: Adenosyl cobinamide + GTP <=> Adenosyl cobinamide phosphate + GDP (R06558, EC 2.7.1.156). Catalysed by adenosylcobinamide kinase / adenosylcobinamide-phosphate guanylyltransferase: cobU.
* Alternative to steps 3-4: Adenosyl cobyrinate hexaamide => Adenosyl cobinamide phosphate. Adenosyl cobyrinate hexaamide + D-1-Aminopropan-2-ol O-phosphate + ATP <=> Adenosyl cobinamide phosphate + ADP + Orthophosphate (R06529, EC 6.3.1.10). Catalysed by cobalamin biosynthesis protein CobC: E3D00_09430; adenosylcobinamide-phosphate synthase: cobD.
5. Adenosyl cobinamide phosphate => Adenosine-GDP-cobinamide. Adenosyl cobinamide phosphate + GTP <=> Adenosine-GDP-cobinamide + Diphosphate (R05222, EC 2.7.7.62). Catalysed by adenosylcobinamide kinase / adenosylcobinamide-phosphate guanylyltransferase: cobU.
6. New starting compound: Dimethylbenzimidazole => N1-(5-Phospho-alpha-D-ribosyl)-5,6-dimethylbenzimidazole. Nicotinate D-ribonucleotide + Dimethylbenzimidazole <=> Nicotinate + N1-(5-Phospho-alpha-D-ribosyl)-5,6-dimethylbenzimidazole + H+ (R04148, EC 2.4.2.21). Catalysed by nicotinate-nucleotide--dimethylbenzimidazole phosphoribosyltransferase: cobT (E3D00_09340).
7. N1-(5-Phospho-alpha-D-ribosyl)-5,6-dimethylbenzimidazole => alpha-Ribazole. N1-(5-Phospho-alpha-D-ribosyl)-5,6-dimethylbenzimidazole + H2O <=> alpha-Ribazole + Orthophosphate (R04594, EC 3.1.3.73). Catalysed by alpha-ribazole phosphatase: E3D00_04480, E3D00_09315.
8. Adenosine-GDP-cobinamide + alpha-Ribazole => Cobamide coenzyme. Cobamide coenzyme + GMP <=> Adenosine-GDP-cobinamide + alpha-Ribazole (R05223, EC 2.7.8.26). Catalysed by adenosylcobinamide-GDP ribazoletransferase: E3D00_09335.

## Pimeloyl-ACP biosynthesis, BioC-BioH pathway, malonyl-ACP => pimeloyl-ACP (module M00572, complete in this genome)
1. Malonyl-[acyl-carrier protein] => Malonyl-[acp] methyl ester. S-Adenosyl-L-methionine + Malonyl-[acyl-carrier protein] <=> S-Adenosyl-L-homocysteine + Malonyl-[acp] methyl ester (R09543, EC 2.1.1.197). Catalysed by malonyl-CoA O-methyltransferase: E3D00_05680.
2. Malonyl-[acp] methyl ester => 3-Ketoglutaryl-[acp] methyl ester. Malonyl-[acp] methyl ester + Malonyl-[acyl-carrier protein] <=> 3-Ketoglutaryl-[acp] methyl ester + CO2 + Acyl-carrier protein (R10115, EC 2.3.1.179). Catalysed by 3-oxoacyl-[acyl-carrier-protein] synthase II: fabF (E3D00_09105).
3. 3-Ketoglutaryl-[acp] methyl ester => 3-Hydroxyglutaryl-[acp] methyl ester. 3-Ketoglutaryl-[acp] methyl ester + NADPH + H+ <=> 3-Hydroxyglutaryl-[acp] methyl ester + NADP+ (R10116, EC 1.1.1.100). Catalysed by 3-oxoacyl-[acyl-carrier protein] reductase: fabG (E3D00_09095).
4. 3-Hydroxyglutaryl-[acp] methyl ester => Enoylglutaryl-[acp] methyl ester. 3-Hydroxyglutaryl-[acp] methyl ester <=> Enoylglutaryl-[acp] methyl ester + H2O (R10117, EC 4.2.1.59). Catalysed by 3-hydroxyacyl-[acyl-carrier-protein] dehydratase: fabZ (E3D00_08105).
5. Enoylglutaryl-[acp] methyl ester => Glutaryl-[acp] methyl ester. Enoylglutaryl-[acp] methyl ester + NADPH + H+ <=> Glutaryl-[acp] methyl ester + NADP+ (R10118, EC 1.3.1.10). Catalysed by enoyl-[acyl-carrier protein] reductase I: fabI (E3D00_08860).
6. Glutaryl-[acp] methyl ester => 3-Ketopimeloyl-[acp] methyl ester. Glutaryl-[acp] methyl ester + Malonyl-[acyl-carrier protein] <=> 3-Ketopimeloyl-[acp] methyl ester + CO2 + Acyl-carrier protein (R10119, EC 2.3.1.179). Catalysed by 3-oxoacyl-[acyl-carrier-protein] synthase II: fabF.
7. 3-Ketopimeloyl-[acp] methyl ester => 3-Hydroxypimeloyl-[acp] methyl ester. 3-Ketopimeloyl-[acp] methyl ester + NADPH + H+ <=> 3-Hydroxypimeloyl-[acp] methyl ester + NADP+ (R10120, EC 1.1.1.100). Catalysed by 3-oxoacyl-[acyl-carrier protein] reductase: fabG.
8. 3-Hydroxypimeloyl-[acp] methyl ester => Enoylpimeloyl-[acp] methyl ester. 3-Hydroxypimeloyl-[acp] methyl ester <=> Enoylpimeloyl-[acp] methyl ester + H2O (R10121, EC 4.2.1.59). Catalysed by 3-hydroxyacyl-[acyl-carrier-protein] dehydratase: fabZ.
9. Enoylpimeloyl-[acp] methyl ester => Pimeloyl-[acyl-carrier protein] methyl ester. Enoylpimeloyl-[acp] methyl ester + NADPH + H+ <=> Pimeloyl-[acyl-carrier protein] methyl ester + NADP+ (R10122, EC 1.3.1.10). Catalysed by enoyl-[acyl-carrier protein] reductase I: fabI.
10. Pimeloyl-[acyl-carrier protein] methyl ester => Pimeloyl-[acyl-carrier protein]. Pimeloyl-[acyl-carrier protein] methyl ester + H2O <=> Pimeloyl-[acyl-carrier protein] + Methanol (R09725, EC 3.1.1.85). Catalysed by pimeloyl-[acyl-carrier protein] methyl ester esterase: E3D00_05685.

## Pyrimidine ribonucleotide biosynthesis, UMP => UDP/UTP,CDP/CTP (module M00052, complete in this genome)
1. UMP <=> UDP. ATP + UMP <=> ADP + UDP (R00158, EC 2.7.4.22). Catalysed by uridylate kinase: E3D00_08060.
2. UDP <=> UTP. ATP + UDP <=> ADP + UTP (R00156, EC 2.7.4.6). Catalysed by nucleoside-diphosphate kinase: E3D00_08570.
3. UTP => CTP. ATP + UTP + Ammonia <=> ADP + Orthophosphate + CTP (R00571, EC 6.3.4.2). Catalysed by CTP synthase: E3D00_09770. Alternatively: ATP + UTP + L-Glutamine + H2O <=> ADP + Orthophosphate + CTP + L-Glutamate (R00573, EC 6.3.4.2). Catalysed by CTP synthase: E3D00_09770.
4. CTP <=> CDP. ATP + CDP <=> ADP + CTP (R00570, EC 2.7.4.6). Catalysed by nucleoside-diphosphate kinase: E3D00_08570.

## NAD biosynthesis, aspartate => quinolinate => NAD (module M00115, complete in this genome)
1. L-Aspartate => Iminoaspartate. L-Aspartate + Oxygen <=> Iminoaspartate + Hydrogen peroxide (R00481, EC 1.4.3.16). Catalysed by L-aspartate oxidase: E3D00_09500.
2. Iminoaspartate => Quinolinate. Quinolinate + 2 H2O + Orthophosphate <=> Iminoaspartate + Glycerone phosphate (R04292, EC 2.5.1.72). Catalysed by quinolinate synthase: nadA (E3D00_09495).
3. Quinolinate => Nicotinate D-ribonucleotide. Nicotinate D-ribonucleotide + Diphosphate + CO2 <=> Quinolinate + 5-Phospho-alpha-D-ribose 1-diphosphate (R03348, EC 2.4.2.19). Catalysed by nicotinate-nucleotide pyrophosphorylase (carboxylating): nadC (E3D00_09505).
4. Nicotinate D-ribonucleotide => Deamino-NAD+. ATP + Nicotinate D-ribonucleotide <=> Diphosphate + Deamino-NAD+ (R03005, EC 2.7.7.18). Catalysed by nicotinate-nucleotide adenylyltransferase: E3D00_04840.
5. Deamino-NAD+ => NAD+. ATP + Deamino-NAD+ + L-Glutamine + H2O <=> AMP + Diphosphate + NAD+ + L-Glutamate (R00257, EC 6.3.5.1). Catalysed by NAD+ synthase (glutamine-hydrolysing): E3D00_04760.

## Coenzyme A biosynthesis, pantothenate => CoA (module M00120, complete in this genome)
1. Pantothenate => D-4'-Phosphopantothenate. ATP + Pantothenate <=> ADP + D-4'-Phosphopantothenate (R03018, EC 2.7.1.33). Catalysed by type III pantothenate kinase: E3D00_00415.
2. D-4'-Phosphopantothenate => (R)-4'-Phosphopantothenoyl-L-cysteine. CTP + D-4'-Phosphopantothenate + L-Cysteine <=> CMP + Diphosphate + (R)-4'-Phosphopantothenoyl-L-cysteine (R04231, EC 6.3.2.5). Catalysed by phosphopantothenoylcysteine decarboxylase / phosphopantothenate---cysteine ligase: coaBC (E3D00_10290).
3. (R)-4'-Phosphopantothenoyl-L-cysteine => Pantetheine 4'-phosphate. (R)-4'-Phosphopantothenoyl-L-cysteine <=> Pantetheine 4'-phosphate + CO2 (R03269, EC 4.1.1.36). Catalysed by phosphopantothenoylcysteine decarboxylase / phosphopantothenate---cysteine ligase: coaBC.
4. Pantetheine 4'-phosphate => Dephospho-CoA. ATP + Pantetheine 4'-phosphate <=> Diphosphate + Dephospho-CoA (R03035, EC 2.7.7.3). Catalysed by pantetheine-phosphate adenylyltransferase: coaD (E3D00_04995).
5. Dephospho-CoA => CoA. ATP + Dephospho-CoA <=> ADP + CoA (R00130, EC 2.7.1.24). Catalysed by dephospho-CoA kinase: E3D00_08725.

## Biotin biosynthesis, pimeloyl-ACP/CoA => biotin (module M00123, complete in this genome)
1. Pimeloyl-[acyl-carrier protein] => 8-Amino-7-oxononanoate. Pimeloyl-[acyl-carrier protein] + L-Alanine <=> 8-Amino-7-oxononanoate + Acyl-carrier protein + CO2 (R10124, EC 2.3.1.47). Catalysed by 8-amino-7-oxononanoate synthase: E3D00_05690, E3D00_09170.
2. New starting compound: Pimeloyl-CoA => 8-Amino-7-oxononanoate. Pimeloyl-CoA + L-Alanine <=> 8-Amino-7-oxononanoate + CoA + CO2 (R03210, EC 2.3.1.47). Catalysed by 8-amino-7-oxononanoate synthase: E3D00_05690, E3D00_09170.
3. 8-Amino-7-oxononanoate => 7,8-Diaminononanoate. S-Adenosyl-L-methionine + 8-Amino-7-oxononanoate <=> S-Adenosyl-4-methylthio-2-oxobutanoate + 7,8-Diaminononanoate (R03231, EC 2.6.1.62). Catalysed by adenosylmethionine---8-amino-7-oxononanoate aminotransferase: E3D00_05695.
4. 7,8-Diaminononanoate => Dethiobiotin. ATP + 7,8-Diaminononanoate + CO2 <=> ADP + Orthophosphate + Dethiobiotin (R03182, EC 6.3.3.3). Catalysed by dethiobiotin synthetase: bioD (E3D00_05675).
5. Dethiobiotin => Biotin. Dethiobiotin + Sulfur donor + 2 S-Adenosyl-L-methionine + 2 e- + 2 H+ <=> Biotin + 2 L-Methionine + 2 5'-Deoxyadenosine (R01078, EC 2.8.1.6). Catalysed by biotin synthase: bioB (E3D00_09040).

## Adenine ribonucleotide biosynthesis, IMP => ADP,ATP (module M00049, complete in this genome)
1. IMP => N6-(1,2-Dicarboxyethyl)-AMP. GTP + IMP + L-Aspartate <=> GDP + Orthophosphate + N6-(1,2-Dicarboxyethyl)-AMP (R01135, EC 6.3.4.4). Catalysed by adenylosuccinate synthase: E3D00_06290.
2. N6-(1,2-Dicarboxyethyl)-AMP => AMP. N6-(1,2-Dicarboxyethyl)-AMP <=> Fumarate + AMP (R01083, EC 4.3.2.2). Catalysed by adenylosuccinate lyase: E3D00_09860.
3. AMP => ADP. ATP + AMP <=> 2 ADP (R00127, EC 2.7.4.3). Catalysed by adenylate kinase: E3D00_01900.
4. ADP => ATP. ATP + NDP <=> ADP + Nucleoside triphosphate (R00331, EC 2.7.4.6). Catalysed by nucleoside-diphosphate kinase: E3D00_08570.

## Lipoic acid biosynthesis, plants and bacteria, octanoyl-ACP => dihydrolipoyl-E2/H (module M00881, complete in this genome)
1. Octanoyl-[acp] => [Lipoyl-carrier protein E2]-N6-octanoyl-L-lysine. Octanoyl-[acp] + Lipoyl-carrier protein E2 <=> [Lipoyl-carrier protein E2]-N6-octanoyl-L-lysine + Acyl-carrier protein (R12427, EC 2.3.1.181). Catalysed by lipoyl(octanoyl) transferase: lipB (E3D00_00240).
2. [Lipoyl-carrier protein E2]-N6-octanoyl-L-lysine => Enzyme N6-(dihydrolipoyl)lysine. [Lipoyl-carrier protein E2]-N6-octanoyl-L-lysine + [Fe-S] cluster scaffold protein carrying a [4Fe-4S]2+ cluster + 2 S-Adenosyl-L-methionine + 2 Reduced [2Fe-2S] ferredoxin + 8 H+ <=> Enzyme N6-(dihydrolipoyl)lysine + [Fe-S] cluster scaffold protein + 2 Hydrogen sulfide + 4 Fe2+ + 2 L-Methionine + 2 5'-Deoxyadenosine + 2 Oxidized [2Fe-2S] ferredoxin (R12423, EC 2.8.1.8). Catalysed by lipoyl synthase: lipA (E3D00_09830).
3. From the substrate of step 1: Octanoyl-[acp] => [Glycine cleavage system H]-N6-octanoyl-L-lysine. Octanoyl-[acp] + Glycine cleavage system H <=> [Glycine cleavage system H]-N6-octanoyl-L-lysine + Acyl-carrier protein (R12428, EC 2.3.1.181). Catalysed by lipoyl(octanoyl) transferase: lipB.
4. [Glycine cleavage system H]-N6-octanoyl-L-lysine => Dihydrolipoylprotein. [Glycine cleavage system H]-N6-octanoyl-L-lysine + [Fe-S] cluster scaffold protein carrying a [4Fe-4S]2+ cluster + 2 S-Adenosyl-L-methionine + 2 Reduced [2Fe-2S] ferredoxin + 8 H+ <=> Dihydrolipoylprotein + [Fe-S] cluster scaffold protein + 2 Hydrogen sulfide + 4 Fe2+ + 2 L-Methionine + 2 5'-Deoxyadenosine + 2 Oxidized [2Fe-2S] ferredoxin (R12424, EC 2.8.1.8). Catalysed by lipoyl synthase: lipA.

## Glutathione biosynthesis, glutamate => glutathione (module M00118, complete in this genome)
1. L-Glutamate => gamma-L-Glutamyl-L-cysteine. ATP + L-Glutamate + L-Cysteine <=> ADP + Orthophosphate + gamma-L-Glutamyl-L-cysteine (R00894, EC 6.3.2.2). Catalysed by glutamate---cysteine ligase: E3D00_08805.
2. gamma-L-Glutamyl-L-cysteine => Glutathione. ATP + gamma-L-Glutamyl-L-cysteine + Glycine <=> ADP + Orthophosphate + Glutathione (R00497, EC 6.3.2.3). Catalysed by glutathione synthase: gshB (E3D00_08290).

## Cobalamin biosynthesis, anaerobic, uroporphyrinogen III => sirohydrochlorin => cobyrinate a,c-diamide (module M00924, partly present)
1. Uroporphyrinogen III => Precorrin 2. 2 S-Adenosyl-L-methionine + Uroporphyrinogen III <=> 2 S-Adenosyl-L-homocysteine + Precorrin 2 (R03194, EC 2.1.1.107). Catalysed by uroporphyrin-III C-methyltransferase / precorrin-2 dehydrogenase / sirohydrochlorin ferrochelatase: cobA (E3D00_09185).
2. Precorrin 2 => Sirohydrochlorin. Precorrin 2 + NAD+ <=> Sirohydrochlorin + NADH + H+ (R03947, EC 1.3.1.76). Catalysed by uroporphyrin-III C-methyltransferase / precorrin-2 dehydrogenase / sirohydrochlorin ferrochelatase: cobA.
3. Sirohydrochlorin => Cobalt-sirohydrochlorin. Reaction R05807. No gene is listed for this step.
4. Cobalt-sirohydrochlorin => Cobalt-factor III. Cobalt-sirohydrochlorin + S-Adenosyl-L-methionine <=> Cobalt-factor III + S-Adenosyl-L-homocysteine (R05808, EC 2.1.1.151). Catalysed by precorrin-2/cobalt-factor-2 C20-methyltransferase: E3D00_09375.
5. Cobalt-factor III => Cobalt-precorrin 4. S-Adenosyl-L-methionine + Cobalt-factor III + Reduced acceptor <=> S-Adenosyl-L-homocysteine + Cobalt-precorrin 4 + Acceptor (R11580, EC 2.1.1.272). Catalysed by precorrin-3B C17-methyltransferase / cobalt-factor III methyltransferase: cobJ (E3D00_09380).
6. Cobalt-precorrin 4 => Cobalt-precorrin 5A. Cobalt-precorrin 4 + S-Adenosyl-L-methionine <=> Cobalt-precorrin 5A + S-Adenosyl-L-homocysteine (R05810, EC 2.1.1.271). Catalysed by precorrin-4/cobalt-precorrin-4 C11-methyltransferase: cobM (E3D00_09400).
7. Cobalt-precorrin 5A => Cobalt-precorrin 5B. Cobalt-precorrin 5A + H2O <=> Cobalt-precorrin 5B + Acetaldehyde (R07772, EC 3.7.1.12). Catalysed by cobalt-precorrin 5A hydrolase: E3D00_09395.
8. Cobalt-precorrin 5B => Cobalt-precorrin 6. Cobalt-precorrin 5B + S-Adenosyl-L-methionine <=> Cobalt-precorrin 6 + S-Adenosyl-L-homocysteine (R07773, EC 2.1.1.195). Catalysed by cobalt-precorrin-5B (C1)-methyltransferase: E3D00_09405.
9. Cobalt-precorrin 6 => Cobalt-dihydro-precorrin 6. Cobalt-precorrin 6 + NADH + H+ <=> Cobalt-dihydro-precorrin 6 + NAD+ (R05812, EC 1.3.1.106). Catalysed by precorrin-6A/cobalt-precorrin-6A reductase: E3D00_09385.
10. Cobalt-dihydro-precorrin 6 => Cobalt-precorrin 7. Cobalt-dihydro-precorrin 6 + S-Adenosyl-L-methionine <=> Cobalt-precorrin 7 + S-Adenosyl-L-homocysteine + CO2 (R07774, EC 2.1.1.196). Catalysed by precorrin-6B C5,15-methyltransferase / cobalt-precorrin-6B C5,C15-methyltransferase: cbiE (E3D00_09390).
11. Cobalt-precorrin 7 => Cobalt-precorrin 8. Cobalt-precorrin 7 + S-Adenosyl-L-methionine <=> Cobalt-precorrin 8 + S-Adenosyl-L-homocysteine (R07775, EC 2.1.1.289). Catalysed by precorrin-6B C5,15-methyltransferase / cobalt-precorrin-6B C5,C15-methyltransferase: cbiE.
12. Cobalt-precorrin 8 <=> Cobyrinate (R05814, EC 5.4.99.60). Catalysed by precorrin-8X/cobalt-precorrin-8 methylmutase: E3D00_09370.
13. Cobyrinate => Cob(II)yrinate a,c diamide. Cobyrinate + 2 L-Glutamine + 2 ATP + 2 H2O <=> Cob(II)yrinate a,c diamide + 2 L-Glutamate + 2 ADP + 2 Orthophosphate (R05815, EC 6.3.5.11). Catalysed by cobyrinic acid a,c-diamide synthase: E3D00_09410.

## Cobalamin biosynthesis, aerobic, uroporphyrinogen III => precorrin 2 => cobyrinate a,c-diamide (module M00925, partly present)
1. Uroporphyrinogen III => Precorrin 2. Reaction R03194 (cobA), as in step 1 of module M00924.
2. Precorrin 2 => Precorrin 3A. S-Adenosyl-L-methionine + Precorrin 2 <=> S-Adenosyl-L-homocysteine + Precorrin 3A + H+ (R03948, EC 2.1.1.130). Catalysed by precorrin-2/cobalt-factor-2 C20-methyltransferase: E3D00_09375.
3. Precorrin 3A => Precorrin 3B. Precorrin 3A + Oxygen + NADH + H+ <=> Precorrin 3B + NAD+ + H2O (R05217, EC 1.14.13.83). Catalysed by precorrin-3B synthase: E3D00_09365.
4. Precorrin 3B => Precorrin 4. S-Adenosyl-L-methionine + Precorrin 3B <=> S-Adenosyl-L-homocysteine + Precorrin 4 (R05180, EC 2.1.1.131). Catalysed by precorrin-3B C17-methyltransferase / cobalt-factor III methyltransferase: cobJ.
5. Precorrin 4 => Precorrin 5. S-Adenosyl-L-methionine + Precorrin 4 <=> S-Adenosyl-L-homocysteine + Precorrin 5 (R05181, EC 2.1.1.133). Catalysed by precorrin-4/cobalt-precorrin-4 C11-methyltransferase: cobM.
6. Precorrin 5 => Precorrin 6X. Reaction R05219. No gene is listed for this step.
7. Precorrin 6X => Precorrin 6Y. Precorrin 6Y + NADP+ <=> Precorrin 6X + NADPH + H+ (R05150, EC 1.3.1.54). Catalysed by precorrin-6A/cobalt-precorrin-6A reductase: E3D00_09385.
8. Precorrin 6Y => Precorrin 8X. 2 S-Adenosyl-L-methionine + Precorrin 6Y <=> 2 S-Adenosyl-L-homocysteine + Precorrin 8X + CO2 (R05149, EC 2.1.1.132). Catalysed by precorrin-6B C5,15-methyltransferase / cobalt-precorrin-6B C5,C15-methyltransferase: cbiE.
9. Precorrin 8X <=> Hydrogenobyrinate (R05177, EC 5.4.99.61). Catalysed by precorrin-8X/cobalt-precorrin-8 methylmutase: E3D00_09370.
10. Hydrogenobyrinate => Hydrogenobyrinate a,c diamide. Hydrogenobyrinate + 2 L-Glutamine + 2 ATP + 2 H2O <=> Hydrogenobyrinate a,c diamide + 2 Orthophosphate + 2 L-Glutamate + 2 ADP (R05224, EC 6.3.5.9). Catalysed by cobyrinic acid a,c-diamide synthase: E3D00_09410.
11. Hydrogenobyrinate a,c diamide => Cob(II)yrinate a,c diamide. Hydrogenobyrinate a,c diamide + Cobalt ion + ATP + H2O <=> Cob(II)yrinate a,c diamide + Orthophosphate + ADP + H+ (R05227, EC 6.6.1.2). Catalysed by cobaltochelatase CobN: cobN (E3D00_09360); cobaltochelatase CobS: E3D00_00260; cobaltochelatase CobT: E3D00_00265.

## Riboflavin biosynthesis, plants and bacteria, GTP => riboflavin/FMN/FAD (module M00125, partly present)
1. GTP => 2,5-Diamino-6-(5-phospho-D-ribosylamino)pyrimidin-4(3H)-one. GTP + 4 H2O <=> Formate + 2,5-Diamino-6-(5-phospho-D-ribosylamino)pyrimidin-4(3H)-one + 2 Orthophosphate (R00425, EC 3.5.4.25). Catalysed by 3,4-dihydroxy 2-butanone 4-phosphate synthase / GTP cyclohydrolase II: ribB (E3D00_04240).
2. 2,5-Diamino-6-(5-phospho-D-ribosylamino)pyrimidin-4(3H)-one => 5-Amino-6-(5'-phosphoribosylamino)uracil. 2,5-Diamino-6-(5-phospho-D-ribosylamino)pyrimidin-4(3H)-one + H2O <=> 5-Amino-6-(5'-phosphoribosylamino)uracil + Ammonia (R03459, EC 3.5.4.26). Catalysed by diaminohydroxyphosphoribosylaminopyrimidine deaminase / 5-amino-6-(5-phosphoribosylamino)uracil reductase: ribD (E3D00_04230).
3. 5-Amino-6-(5'-phosphoribosylamino)uracil => 5-Amino-6-(5'-phospho-D-ribitylamino)uracil. 5-Amino-6-(5'-phospho-D-ribitylamino)uracil + NADP+ <=> 5-Amino-6-(5'-phosphoribosylamino)uracil + NADPH + H+ (R03458, EC 1.1.1.193). Catalysed by diaminohydroxyphosphoribosylaminopyrimidine deaminase / 5-amino-6-(5-phosphoribosylamino)uracil reductase: ribD.
4. 5-Amino-6-(5'-phospho-D-ribitylamino)uracil => 5-Amino-6-(1-D-ribitylamino)uracil. Reaction R07280. No gene is listed for this step.
5. New starting compound: D-Ribulose 5-phosphate => L-3,4-Dihydroxybutan-2-one 4-phosphate. D-Ribulose 5-phosphate <=> L-3,4-Dihydroxybutan-2-one 4-phosphate + Formate (R07281, EC 4.1.99.12). Catalysed by 3,4-dihydroxy 2-butanone 4-phosphate synthase / GTP cyclohydrolase II: ribB.
6. 5-Amino-6-(1-D-ribitylamino)uracil + L-3,4-Dihydroxybutan-2-one 4-phosphate => 6,7-Dimethyl-8-(D-ribityl)lumazine. 5-Amino-6-(1-D-ribitylamino)uracil + L-3,4-Dihydroxybutan-2-one 4-phosphate <=> 6,7-Dimethyl-8-(D-ribityl)lumazine + 2 H2O + Orthophosphate (R04457, EC 2.5.1.78). Catalysed by 6,7-dimethyl-8-ribityllumazine synthase: E3D00_04245.
